Clostridium_innocuum_HFG2 (aitorres2/Analysis-of-Metabolic-Interactions-in-a-Synthetic-Consortium-Including-Butyrogenic-Gut-Microbes): hydrogen sulfide biosynthesis II (mammalian)
Organism: [Clostridium] innocuum
3 reactions and 2 genes.

1. L-homocysteine hydrogen-sulfide-lyase (deaminating; 2-oxobutanoate-forming) (rxn00949_c0), EC 4.4.1.2
   H2O + Homocysteine → H+ + NH3 + 2-Oxobutyrate + H2S  (cytosol)
   Genes: contig_5_125650_124361 or contig_5_48424_47171

2. L-homocysteine hydrogen-sulfide-lyase (rxn14246_c0), EC 4.4.1.2
   Homocysteine ⇌ H+ + H2S + 2-Aminobut-2-enoate  (cytosol)
   Genes: contig_5_125650_124361 or contig_5_48424_47171

3. 2-Aminobut-2-enoate aminohydrolase (spontaneous) (rxn14167_c0), EC 4.4.1.2
   H2O + 2-Aminobut-2-enoate → NH3 + 2-Oxobutyrate  (cytosol)
   Genes: contig_5_125650_124361 or contig_5_48424_47171